Path2Models BMID000000140413: Amino sugar and nucleotide sugar metabolism
Organism: Pirellula staleyi (strain ATCC 27377 / DSM 6068 / ICPB 4128)
29 reactions and 31 genes.
The model assigns no subsystems; reactions are grouped by the KEGG pathway of their KEGG reaction, so a group may be only a fragment of its pathway. Arrows are two-way because the pipeline did not curate directions.

- UDP-D-glucose(2-) <-> UDP-alpha-D-galactose in the intracellular. UDP-glucose 4-epimerase (EC 5.1.3.2), encoded by Psta_2009 or Psta_2880 or Psta_4191. KEGG R00291.
- alpha-D-galactose 1-phosphate(2-) + UDP-D-glucose(2-) <-> alpha-D-glucose 1-phosphate(2-) + UDP-alpha-D-galactose in the intracellular. UDP-glucose:alpha-D-galactose-1-phosphate uridylyltransferase (EC 2.7.7.12), encoded by Psta_3211. KEGG R00955.
- H(+) + diphosphate(3-) + CDP-D-glucose(2-) <-> H(+) + CTP(3-) + alpha-D-glucose 1-phosphate(2-) in the intracellular. CTP:alpha-D-glucose-1-phosphate cytidylyltransferase (EC 2.7.7.33), encoded by Psta_4508. KEGG R00956.
- H(+) + ATP + alpha-D-glucose 1-phosphate(2-) <-> diphosphate(3-) + ADP-D-glucose in the intracellular. ATP:alpha-D-glucose-1-phosphate adenylyltransferase (EC 2.7.7.27), encoded by Psta_1423 or Psta_3907. KEGG R00948.
- H(+) + GTP + alpha-D-mannose 1-phosphate(2-) <-> diphosphate(3-) + GDP-alpha-D-mannose in the intracellular. GTP:alpha-D-mannose-1-phosphate guanylyltransferase (EC 2.7.7.13), encoded by Psta_3922. KEGG R00885.
- H(+) + GDP-alpha-D-mannose + phosphate <-> H(+) + GDP(2-) + alpha-D-mannose 1-phosphate(2-) in the intracellular. GDP:D-mannose-1-phosphate guanylyltransferase (EC 2.7.7.22), encoded by Psta_3922. KEGG R00883.
- alpha-D-mannose 1-phosphate(2-) <-> D-mannopyranose 6-phosphate(2-) in the intracellular. D-mannose 6-phosphate 1,6-phosphomutase (EC 5.4.2.8), encoded by Psta_0105 or Psta_1759. KEGG R01818.
- beta-D-fructofuranose 6-phosphate(2-) <-> D-mannopyranose 6-phosphate(2-) in the intracellular. D-mannose-6-phosphate aldose-ketose-isomerase (EC 5.3.1.8), encoded by Psta_4651. KEGG R00772, R01819.
- H(+) + diphosphate(3-) + UDP-N-acetyl-alpha-D-glucosamine(2-) <-> H(+) + UTP (3-) + N-acetyl-alpha-D-glucosamine 1-phosphate(2-) in the intracellular. UTP:N-acetyl-alpha-D-glucosamine-1-phosphate uridylyltransferase (EC 2.7.7.23), encoded by Psta_2676 or Psta_3921. KEGG R00416.
- H(+) + CoA + N-acetyl-alpha-D-glucosamine 1-phosphate(2-) <-> acetyl-CoA(4-) + alpha-D-glucosamine 1-phosphate(1-) in the intracellular. Acetyl-CoA:D-glucosamine-1-phosphate N-acetyltransferase (EC 2.3.1.157), encoded by Psta_2676. KEGG R05332.
- H(+) + CoA + N-acetyl-D-glucosamine 6-phosphate <-> acetyl-CoA(4-) + 2-ammonio-2-deoxy-D-glucopyranose 6-phosphate(1-) in the intracellular. acetyl-CoA:D-glucosamine-6-phosphate N-acetyltransferase (EC 2.3.1.4), encoded by Psta_2871. KEGG R02058.
- L-glutamine zwitterion + beta-D-fructofuranose 6-phosphate(2-) <-> 2-ammonio-2-deoxy-D-glucopyranose 6-phosphate(1-) + L-glutamate in the intracellular. L-glutamine:D-fructose-6-phosphate isomerase (deaminating) (EC 2.6.1.16), encoded by Psta_1341 or Psta_0114 or Psta_2168 or Psta_2762 or Psta_3856. KEGG R00768.
- H2O + 2-ammonio-2-deoxy-D-glucopyranose 6-phosphate(1-) <-> NH4(+) + beta-D-fructofuranose 6-phosphate(2-) in the intracellular. D-glucosamine-6-phosphate aminohydrolase (ketol isomerizing) (EC 3.5.99.6), encoded by Psta_0114 or Psta_2168 or Psta_2762 or Psta_3856 or Psta_1341. KEGG R00765.
- beta-D-fructofuranose 6-phosphate(2-) <-> alpha-D-glucose 6-phosphate(2-) in the intracellular. alpha-D-Glucose 6-phosphate ketol-isomerase (EC 5.3.1.9), encoded by Psta_2907. KEGG R02740.
- H(+) + alpha-D-glucose 6-phosphate(2-) + ADP <-> ATP + alpha-D-glucose in the intracellular. ATP:alpha-D-glucose 6-phosphotransferase (EC 2.7.1.1, 2.7.1.2), encoded by Psta_1374 or Psta_3551 or Psta_4719. KEGG R01786.
- an oligophosphate + alpha-D-glucose <-> an oligophosphate + alpha-D-glucose 6-phosphate(2-) in the intracellular. Polyphosphate:D-glucose 6-phosphotransferase (EC 2.7.1.63), encoded by Psta_1374 or Psta_3551 or Psta_4719. KEGG R02189.
- H(+) + ADP + beta-D-fructofuranose 6-phosphate(2-) <-> beta-D-fructofuranose + ATP in the intracellular. ATP:D-fructose 6-phosphotransferase (EC 2.7.1.1, 2.7.1.4), encoded by Psta_3461. KEGG R00760, R00867.
- H2O + N-acetyl-D-glucosamine 6-phosphate <-> acetate + 2-ammonio-2-deoxy-D-glucopyranose 6-phosphate(1-) in the intracellular. N-Acetyl-D-glucosamine-6-phosphate amidohydrolase (EC 3.5.1.25), encoded by Psta_2871. KEGG R02059.
- H(+) + diphosphate(3-) + UDP-alpha-D-galactose <-> H(+) + UTP (3-) + alpha-D-galactose 1-phosphate(2-) in the intracellular. UTP:alpha-D-galactose-1-phosphate uridylyltransferase (EC 2.7.7.10), encoded by Psta_3211. KEGG R00502.
- H2O + UDP-N-acetyl-alpha-D-glucosamine(2-) <-> H(+) + UDP + N-acetyl-alpha-D-mannosamine in the intracellular. UDP-N-acetyl-D-glucosamine 2-epimerase (EC 3.2.1.-, 3.2.1.183, 5.1.3.14), encoded by Psta_1441. KEGG R00414.
- pyruvate + N-acetyl-alpha-D-mannosamine <-> N-acetylneuraminate in the intracellular. D-Mannitol:NAD+ 2-oxidoreductase (EC 4.1.3.3), encoded by Psta_3336. KEGG R01811.
- UDP-N-acetyl-alpha-D-glucosamine(2-) <-> UDP-N-acetyl-alpha-D-mannosamine in the intracellular. UDP-N-acetyl-D-glucosamine 2-epimerase (EC 5.1.3.14), encoded by Psta_1441. KEGG R00420.
- H(+) + UDP-N-acetyl-3-O-(1-carboxylatovinyl)-alpha-D-glucosamine + NADPH <-> NADP(+) + UDP-N-acetyl-alpha-D-muramate in the intracellular. UDP-N-acetylmuramate:NADP+ oxidoreductase (EC 1.1.1.158), encoded by Psta_2946. KEGG R03192.
- H(+) + CDP-4-dehydro-6-deoxy-D-glucose(2-) + NADPH <-> CDP-4-dehydro-3,6-dideoxy-D-glucose(2-) + H2O + NADP(+) in the intracellular. CDP-4-dehydro-3,6-dideoxy-D-glucose:NADP+ 3-oxydoreductase (EC 1.17.1.1), encoded by Psta_4511. KEGG R03392.
- H(+) + NADH(2-) + CDP-4-dehydro-6-deoxy-D-glucose(2-) <-> CDP-4-dehydro-3,6-dideoxy-D-glucose(2-) + H2O + NAD(+) in the intracellular. CDP-4-dehydro-3,6-dideoxy-D-glucose:NAD+ 3-oxydoreductase (EC 1.17.1.1), encoded by Psta_4511. KEGG R03391.
- H2O + UDP-D-glucose(2-) + 2 NAD(+) <-> 3 H(+) + 2 NADH(2-) + UDP-alpha-D-glucuronate(3-) in the intracellular. UDP-glucose:NAD+ 6-oxidoreductase (EC 1.1.1.22), encoded by Psta_1357. KEGG R00286.
- H(+) + NADH(2-) + UDP-N-acetyl-3-O-(1-carboxylatovinyl)-alpha-D-glucosamine <-> UDP-N-acetyl-alpha-D-muramate + NAD(+) in the intracellular. UDP-N-acetylmuramate:NADP+ oxidoreductase (EC 1.1.1.158), encoded by Psta_2946. KEGG R03191.
- H2O + UDP-N-acetyl-alpha-D-glucosamine(2-) + 2 NAD(+) <-> 3 H(+) + 2 NADH(2-) + UDP-N-2-acetamido-2-deoxy-alpha-D-glucuronate in the intracellular. UDP-N-acetyl-D-glucosamine:NAD+ 6-oxidoreductase (EC 1.1.1.136), encoded by Psta_2014. KEGG R00421.
- CDP-4-dehydro-6-deoxy-D-glucose(2-) + H2O <-> CDP-D-glucose(2-) in the intracellular. CDPglucose 4,6-hydro-lyase (EC 4.2.1.45), encoded by Psta_4509. KEGG R02426.

Genes: Psta_2907, Psta_1374, Psta_3551, Psta_4719, Psta_1357, Psta_3461, Psta_4651, Psta_0105, Psta_1759, Psta_3922, Psta_2009, Psta_2880, Psta_4191, Psta_3211, Psta_1341, Psta_0114, Psta_2168, Psta_2762, Psta_3856, Psta_4508, Psta_1423, Psta_3907, Psta_2676, Psta_3921, Psta_1441, Psta_2871, Psta_2946, Psta_2014, Psta_3336, Psta_4509, Psta_4511